Terpenoid backbone biosynthesis in Rikenellaceae nov ERR2221101
Subsystem of AGORA2 Rikenellaceae nov ERR2221101, a genome-scale metabolic model of Rikenellaceae nov ERR2221101, version 2.01. It holds 14 reactions and 8 genes.

- Glyceraldehyde 3-phosphate + H+ + Pyruvate => CO2 + 1-deoxy-D-xylulose 5-phosphate in the cytosol. 1-deoxy-D-xylulose 5-phosphate synthase (EC 4.1.3.37), encoded by ERR2221101.contigs.RAST.CDS.505. MetaNetX MNXR55306.
- 1-deoxy-D-xylulose 5-phosphate + H+ + NADPH <=> 2-C-methyl-D-erythritol 4-phosphate + NADP+ in the cytosol. 1-deoxy-D-xylulose reductoisomerase, reversible (EC 1.1.1.267), encoded by ERR2221101.contigs.RAST.CDS.1769. MetaNetX MNXR1818.
- 2-C-methyl-D-erythritol 4-phosphate + CTP + H+ => 4-(cytidine 5-diphospho)-2-C-methyl-D-erythritol + Diphosphate in the cytosol. 2-C-methyl-D-erythritol 4-phosphate cytidylyltransferase (EC 2.7.7.60), encoded by ERR2221101.contigs.RAST.CDS.985. MetaNetX MNXR69431.
- 4-(cytidine 5-diphospho)-2-C-methyl-D-erythritol + ATP => 2-phospho-4-(cytidine 5-diphospho)-2-C-methyl-D-erythritol + ADP + H+ in the cytosol. 4-(cytidine 5-diphospho)-2-C-methyl-D-erythritol kinase (EC 2.7.1.148), encoded by ERR2221101.contigs.RAST.CDS.847. MetaNetX MNXR1102.
- 2-phospho-4-(cytidine 5-diphospho)-2-C-methyl-D-erythritol => 2-C-methyl-D-erythritol 2,4-cyclodiphosphate + CMP in the cytosol. 2-C-methyl-D-erythritol 2,4-cyclodiphosphate synthase (EC 4.6.1.12), encoded by ERR2221101.contigs.RAST.CDS.304. MetaNetX MNXR3474.
- 2-C-methyl-D-erythritol 2,4-cyclodiphosphate + NADH => 1-hydroxy-2-methyl-2-(E)-butenyl 4-diphosphate + H2O + NAD+ in the cytosol. 2C-methyl-D-erythritol 2,4 cyclodiphosphate dehydratase (EC 1.17.7.1), encoded by ERR2221101.contigs.RAST.CDS.659. MetaNetX MNXR55700.
- 1-hydroxy-2-methyl-2-(E)-butenyl 4-diphosphate + H+ + NADH => Dimethylallyl diphosphate + H2O + NAD+ in the cytosol. 1-hydroxy-2-methyl-2-(E)-butenyl 4-diphosphate reductase (dmpp) (EC 1.17.1.2), encoded by ERR2221101.contigs.RAST.CDS.1135. MetaNetX MNXR68731.
- 1-hydroxy-2-methyl-2-(E)-butenyl 4-diphosphate + H+ + NADPH <=> Dimethylallyl diphosphate + H2O + NADP+ in the cytosol. 4-hydroxy-3-methylbut-2-enyl diphosphate reductase (NADP), reversible (EC 1.17.1.2), encoded by ERR2221101.contigs.RAST.CDS.1135. MetaNetX MNXR71767.
- 1-hydroxy-2-methyl-2-(E)-butenyl 4-diphosphate + H+ + NADH => H2O + Isopentenyl diphosphate + NAD+ in the cytosol. 1-hydroxy-2-methyl-2-(E)-butenyl 4-diphosphate reductase (ipdp) (EC 1.17.1.2), encoded by ERR2221101.contigs.RAST.CDS.1135. MetaNetX MNXR55660.
- 2-trans,6-trans,10-trans-geranylgeranyl diphosphate(3-) + Isopentenyl diphosphate => all-trans-Pentaprenyl diphosphate + Diphosphate in the cytosol. geranylgeranyltranstransferase (EC 2.5.1.81), encoded by ERR2221101.contigs.RAST.CDS.1870. MetaNetX MNXR71442.
- Isopentenyl diphosphate + all-trans-Pentaprenyl diphosphate => all-trans-Hexaprenyl diphosphate + Diphosphate in the cytosol. trans-pentaprenyltranstransferase (EC 2.5.1.90), encoded by ERR2221101.contigs.RAST.CDS.1870. MetaNetX MNXR74519.
- all-trans-Hexaprenyl diphosphate + Isopentenyl diphosphate => all-trans-Heptaprenyl diphosphate + Diphosphate in the cytosol. trans-hexaprenyltranstransferase (EC 2.5.1.30), encoded by ERR2221101.contigs.RAST.CDS.1870. MetaNetX MNXR69238.
- all-trans-Heptaprenyl diphosphate + Isopentenyl diphosphate => all-trans-Octaprenyl diphosphate + Diphosphate in the cytosol. all-trans-Heptaprenyltransferase (EC 2.5.1.90), encoded by ERR2221101.contigs.RAST.CDS.1870. MetaNetX MNXR74518.
- 1-hydroxy-2-methyl-2-(E)-butenyl 4-diphosphate + H+ + NADPH => H2O + Isopentenyl diphosphate + NADP+ in the cytosol. isopentenyl-diphosphateNAD(P)+ oxidoreductase (EC 1.17.1.2), encoded by ERR2221101.contigs.RAST.CDS.1135. MetaNetX MNXR57060.